ecModel_batch (SysBioChalmers/EnzymeConstrained_humanModels): Tryptophan metabolism
Organism: Homo sapiens
14 reactions and 13 genes.

1. (No1) (HMR_3164No1)
   crotonyl-CoA [mitochondria] + H2O [mitochondria] + 4.9017e-08 prot_P30084 [extracellular] + 4.9017e-08 prot_P40939 [extracellular] + 4.9017e-08 prot_Q08426 [extracellular] -> (S)-3-hydroxybutyryl-CoA [mitochondria]
   Genes: HADHA and EHHADH and ECHS1

2. (No1) (HMR_3166No1)
   (S)-3-hydroxybutyryl-CoA [mitochondria] + NAD+ [mitochondria] + 1.5288e-07 prot_P40939 [extracellular] + 1.5288e-07 prot_Q16836 [extracellular] + 1.5288e-07 prot_Q99714 [extracellular] -> acetoacetyl-CoA [mitochondria] + H+ [mitochondria] + NADH [mitochondria]
   Genes: HSD17B10 and HADHA and HADH

3. (No1) (HMR_3885No1)
   acetoacetyl-CoA [mitochondria] + CoA [mitochondria] + 9.4162e-06 prot_P24752 [extracellular] -> 2 acetyl-CoA [mitochondria]
   Genes: ACAT1

4. (reversible) (No1) (HMR_3885_REVNo1)
   2 acetyl-CoA [mitochondria] + 3.0864e-07 prot_P24752 [extracellular] -> acetoacetyl-CoA [mitochondria] + CoA [mitochondria]
   Genes: ACAT1

5. (arm) (arm_HMR_8563)
   H2O + indole-3-acetaldehyde + NAD+ -> pmet_HMR_8563  (mitochondria)
   Genes: ALDH1B1 or ALDH7A1

6. (No1) (HMR_8563No1)
   2.4582e-05 prot_P30837 [extracellular] + pmet_HMR_8563 [mitochondria] -> 2 H+ [mitochondria] + indoleacetate [mitochondria] + NADH [mitochondria]
   Genes: ALDH1B1

7. (No2) (HMR_8563No2)
   2.4582e-05 prot_P49419 [extracellular] + pmet_HMR_8563 [mitochondria] -> 2 H+ [mitochondria] + indoleacetate [mitochondria] + NADH [mitochondria]
   Genes: ALDH7A1

8. (arm) (arm_HMR_8564)
   AKG + kynurenine -> pmet_HMR_8564  (cytosol)
   Genes: AADAT or KYAT3 or KYAT1

9. (No1) (HMR_8564No1)
   6.3131e-07 prot_Q8N5Z0 [extracellular] + pmet_HMR_8564 [cytosol] -> 4-(2-aminophenyl)-2,4-dioxobutanoate [cytosol] + glutamate [cytosol]
   Genes: AADAT

10. (No2) (HMR_8564No2)
   6.3131e-07 prot_Q6YP21 [extracellular] + pmet_HMR_8564 [cytosol] -> 4-(2-aminophenyl)-2,4-dioxobutanoate [cytosol] + glutamate [cytosol]
   Genes: KYAT3

11. (No3) (HMR_8564No3)
   6.3131e-07 prot_Q16773 [extracellular] + pmet_HMR_8564 [cytosol] -> 4-(2-aminophenyl)-2,4-dioxobutanoate [cytosol] + glutamate [cytosol]
   Genes: KYAT1

12. (arm) (arm_HMR_8566)
   H+ + melatonin + NADPH + O2 -> pmet_HMR_8566  (cytosol)
   Genes: CYP1B1 or CYP1A1

13. (No1) (HMR_8566No1)
   pmet_HMR_8566 [cytosol] + 2.1786e-05 prot_Q16678 [extracellular] -> 6-hydroxymelatonin [cytosol] + H2O [cytosol] + NADP+ [cytosol]
   Genes: CYP1B1

14. (No2) (HMR_8566No2)
   pmet_HMR_8566 [cytosol] + 2.1786e-05 prot_P04798 [extracellular] -> 6-hydroxymelatonin [cytosol] + H2O [cytosol] + NADP+ [cytosol]
   Genes: CYP1A1

Genes: HADHA, EHHADH, ECHS1, HSD17B10, HADH, ACAT1, ALDH1B1, ALDH7A1, AADAT, KYAT3, KYAT1, CYP1B1, CYP1A1